Terpenoid backbone biosynthesis in Escherichia coli AI27
Subsystem of AGORA2 Escherichia coli AI27, a genome-scale metabolic model of Escherichia coli AI27, version 2.01. It holds 20 reactions and 16 genes.

- Glyceraldehyde 3-phosphate + H+ + Pyruvate => CO2 + 1-deoxy-D-xylulose 5-phosphate in the cytosol. 1-deoxy-D-xylulose 5-phosphate synthase (EC 4.1.3.37), encoded by 1089445.3.2395.peg.
- 1-deoxy-D-xylulose 5-phosphate + H+ + NADPH <=> 2-C-methyl-D-erythritol 4-phosphate + NADP+ in the cytosol. 1-deoxy-D-xylulose reductoisomerase, reversible (EC 1.1.1.267), encoded by ECAI27_RS13385 or WP_000811923.1.
- 2-C-methyl-D-erythritol 4-phosphate + CTP + H+ => 4-(cytidine 5-diphospho)-2-C-methyl-D-erythritol + Diphosphate in the cytosol. 2-C-methyl-D-erythritol 4-phosphate cytidylyltransferase (EC 2.7.7.60), encoded by ECAI27_RS12535 or WP_000246138.1.
- 4-(cytidine 5-diphospho)-2-C-methyl-D-erythritol + ATP => 2-phospho-4-(cytidine 5-diphospho)-2-C-methyl-D-erythritol + ADP + H+ in the cytosol. 4-(cytidine 5-diphospho)-2-C-methyl-D-erythritol kinase (EC 2.7.1.148), encoded by ECAI27_RS02890.
- 2-phospho-4-(cytidine 5-diphospho)-2-C-methyl-D-erythritol => 2-C-methyl-D-erythritol 2,4-cyclodiphosphate + CMP in the cytosol. 2-C-methyl-D-erythritol 2,4-cyclodiphosphate synthase (EC 4.6.1.12), encoded by WP_001219242.1 or ECAI27_RS0122255.
- 2-C-methyl-D-erythritol 2,4-cyclodiphosphate + NADH => 1-hydroxy-2-methyl-2-(E)-butenyl 4-diphosphate + H2O + NAD+ in the cytosol. 2C-methyl-D-erythritol 2,4 cyclodiphosphate dehydratase (EC 1.17.7.1), encoded by ECAI27_RS19655.
- 1-hydroxy-2-methyl-2-(E)-butenyl 4-diphosphate + H+ + NADH => Dimethylallyl diphosphate + H2O + NAD+ in the cytosol. 1-hydroxy-2-methyl-2-(E)-butenyl 4-diphosphate reductase (dmpp) (EC 1.17.1.2), encoded by WP_001166395.1 or ECAI27_RS07210.
- Aspulvinone E + 2 Dimethylallyl diphosphate <=> Aspulvinone H + 2 Diphosphate in the cytosol. Dimethylallyl-diphosphate:aspulvinone-E dimethylallyltransferase, encoded by ECAI27_RS09825.
- 1-hydroxy-2-methyl-2-(E)-butenyl 4-diphosphate + H+ + NADPH <=> Dimethylallyl diphosphate + H2O + NADP+ in the cytosol. 4-hydroxy-3-methylbut-2-enyl diphosphate reductase (NADP), reversible (EC 1.17.1.2), encoded by WP_001166395.1 or ECAI27_RS07210.
- Dimethylallyl diphosphate + Leachianone G <=> Diphosphate + Sophoraflavanone G in the cytosol. dimethylallyl-diphosphate:leachianone-G 2-dimethylallyltransferase, encoded by ECAI27_RS21180.
- Dimethylallyl diphosphate + Naringenin <=> Flavaprenin + Diphosphate in the cytosol. dimethylallyl-diphosphate:naringenin 8-dimethylallyltransferase, encoded by ECAI27_RS02325.
- 1-hydroxy-2-methyl-2-(E)-butenyl 4-diphosphate + H+ + NADH => H2O + Isopentenyl diphosphate + NAD+ in the cytosol. 1-hydroxy-2-methyl-2-(E)-butenyl 4-diphosphate reductase (ipdp) (EC 1.17.1.2), encoded by WP_001166395.1 or ECAI27_RS07210.
- 2-trans,6-trans,10-trans-geranylgeranyl diphosphate(3-) + Isopentenyl diphosphate => all-trans-Pentaprenyl diphosphate + Diphosphate in the cytosol. geranylgeranyltranstransferase (EC 2.5.1.81), encoded by ECAI27_RS13990.
- Isopentenyl diphosphate + all-trans-Pentaprenyl diphosphate => all-trans-Hexaprenyl diphosphate + Diphosphate in the cytosol. trans-pentaprenyltranstransferase (EC 2.5.1.90), encoded by ECAI27_RS13990.
- all-trans-Hexaprenyl diphosphate + Isopentenyl diphosphate => all-trans-Heptaprenyl diphosphate + Diphosphate in the cytosol. trans-hexaprenyltranstransferase (EC 2.5.1.30), encoded by ECAI27_RS13990.
- all-trans-Heptaprenyl diphosphate + Isopentenyl diphosphate => all-trans-Octaprenyl diphosphate + Diphosphate in the cytosol. all-trans-Heptaprenyltransferase (EC 2.5.1.90), encoded by ECAI27_RS13990.
- Farnesyl diphosphate + 4 Isopentenyl diphosphate => all-trans-Heptaprenyl diphosphate + 4 Diphosphate in the cytosol. prenyl transferase (EC 2.5.1.30), no gene assigned.
- 1-hydroxy-2-methyl-2-(E)-butenyl 4-diphosphate + H+ + NADPH => H2O + Isopentenyl diphosphate + NADP+ in the cytosol. isopentenyl-diphosphateNAD(P)+ oxidoreductase (EC 1.17.1.2), encoded by ECAI27_RS07210 or WP_001166395.1.
- H2O + O2 + Prenyl-L-cysteine => L-cysteine + Hydrogen peroxide + Prenal in the cytosol. S-prenyl-L-cysteine:oxygen oxidoreductase, encoded by WP_001295196.1.
- 4-hydroxybenzoate + all-trans-Nonaprenyl diphosphate; solanesyl diphosphate <=> Nonaprenyl-4-hydroxybenzoate + Diphosphate in the cytosol. solanesyl-diphosphate:4-hydroxybenzoate nonaprenyltransferase, encoded by ECAI27_RS09825.

Genes: ECAI27_RS02890, ECAI27_RS09825, WP_001166395.1, ECAI27_RS07210, ECAI27_RS13385, WP_000811923.1, 1089445.3.2395.peg, ECAI27_RS13990, ECAI27_RS21180, ECAI27_RS19655, WP_001219242.1, ECAI27_RS0122255, ECAI27_RS12535, WP_000246138.1, ECAI27_RS02325, WP_001295196.1